A KEGG organism pathway
Organism: Escherichia coli LF82 (Prokaryotes > Bacteria > Enterobacteria > Escherichia)
Genes are placed on KEGG's reference pathway by orthology. The organism may not use every step.

[Reactions]
* L-Aspartate => L-Asparagine. ATP + L-Aspartate + Ammonia <=> AMP + Diphosphate + L-Asparagine (R00483, EC 6.3.1.1). Catalysed by aspartate--ammonia ligase: asnA (LF82_0165).
* L-Asparagine => L-Aspartate. L-Asparagine + H2O <=> L-Aspartate + Ammonia (R00485, EC 3.5.1.1). Catalysed by L-asparaginase: ansA (LF82_0093), ansB (LF82_0094); L-asparaginase / beta-aspartyl-peptidase: iaaA (LF82_1081).
* 3-Cyano-L-alanine => gamma-Glutamyl-beta-cyanoalanine. 3-Cyano-L-alanine + L-Glutamate <=> gamma-Glutamyl-beta-cyanoalanine + H2O (R03970, EC 2.3.2.2). Catalysed by gamma-glutamyltranspeptidase / glutathione hydrolase: ggt (LF82_0824).
* 3-Aminopropiononitrile => gamma-Glutamyl-beta-aminopropiononitrile. 3-Aminopropiononitrile + L-Glutamate <=> gamma-Glutamyl-beta-aminopropiononitrile + H2O (R03971, EC 2.3.2.2). Catalysed by gamma-glutamyltranspeptidase / glutathione hydrolase: ggt.
* Dhurrin => (S)-4-Hydroxymandelonitrile. Dhurrin + H2O <=> (S)-4-Hydroxymandelonitrile + beta-D-Glucose (R10035, EC 3.2.1.21). Catalysed by beta-glucosidase: bglX (LF82_0231).
* Glycine <=> L-Serine. 5,10-Methylenetetrahydrofolate + Glycine + H2O <=> Tetrahydrofolate + L-Serine (R00945, EC 2.1.2.1). Catalysed by glycine hydroxymethyltransferase: glyA (LF82_0891).
* Prunasin => Mandelonitrile. Prunasin + H2O <=> Mandelonitrile + D-Glucose (R02558, EC 3.2.1.21). Catalysed by beta-glucosidase: bglX.
* Amygdalin => Prunasin. Prunasin + D-Glucose <=> Amygdalin + H2O (R02985, EC 3.2.1.21). Catalysed by beta-glucosidase: bglX.
* Lotaustralin => (2R)-2-Hydroxy-2-methylbutanenitrile. Lotaustralin + H2O <=> (2R)-2-Hydroxy-2-methylbutanenitrile + beta-D-Glucose (R10039, EC 3.2.1.21). Catalysed by beta-glucosidase: bglX.
* Linamarin => Acetone cyanohydrin. Linamarin + H2O <=> Acetone cyanohydrin + beta-D-Glucose (R10040, EC 3.2.1.21). Catalysed by beta-glucosidase: bglX.

[Compounds on the reference map, across all species]
Ammonia; Glycine; L-Aspartate; L-Serine; L-Phenylalanine; L-Tyrosine; L-Cysteine; L-Asparagine; L-Valine; Glutamate; L-Isoleucine; Formamide; Mandelonitrile; Prunasin; Hydrogen cyanide; Alanine; Linamarin; 3-Cyano-L-alanine; Acetone cyanohydrin; N-Hydroxy-L-tyrosine; (E)-2-Methylpropanal oxime; (S)-4-Hydroxymandelonitrile; (E)-4-Hydroxyphenylacetaldoxime; Dhurrin; 3-Aminopropiononitrile; gamma-Glutamyl-beta-cyanoalanine; alpha-Aminopropiononitrile; gamma-Amino-gamma-cyanobutanoate; gamma-Glutamyl-beta-aminopropiononitrile; Amygdalin; Lotaustralin; N,N-Dihydroxy-L-tyrosine; Phenylacetonitrile; (Z)-Phenylacetaldehyde oxime; (2R)-2-Hydroxy-2-methylbutanenitrile; (E)-2-Methylbutanal oxime; N-Hydroxy-L-phenylalanine; (E)-Phenylacetaldoxime; N,N-Dihydroxy-L-phenylalanine; N-Hydroxy-L-isoleucine; N,N-Dihydroxy-L-isoleucine; (Z)-2-Methylbutanal oxime; N-Hydroxy-L-valine; N,N-Dihydroxy-L-valine; (Z)-2-Methylpropanal oxime

This pathway is Cyanoamino acid metabolism - Escherichia coli LF82.
KEGG pathway elf00460
Class: Metabolism > Metabolism of other amino acids

[Related pathways]
* Alanine, aspartate and glutamate metabolism; Glycine, serine and threonine metabolism; Cysteine and methionine metabolism; Valine, leucine and isoleucine biosynthesis; Tyrosine metabolism; Phenylalanine metabolism; beta-Alanine metabolism; Selenocompound metabolism; D-Amino acid metabolism; Glutathione metabolism; Nitrogen metabolism
